One subsystem of The Consensus Genome-Scale Metabolic Model of Yeast (hongzhonglu/digital_cell_course), a genome-scale metabolic model of Saccharomyces cerevisiae S288C: 4 reactions and 5 genes.

- (R,R)-2,3-butanediol + NAD ⇌ (R)-acetoin + H+ + NADH in the cytoplasm. (R,R)-butanediol dehydrogenase (EC 1.1.1.4), encoded by BDH1. KEGG R02946; MetaNetX MNXR107844.
- 2 acetaldehyde → (R)-acetoin in the cytoplasm. acetaldehyde condensation (EC 4.1.1.-, 4.1.1.1, 4.1.1.43, 4.1.1.74), encoded by PDC6 or PDC1 or PDC5. PMID 12902239. MetaNetX MNXR95211.
- ATP + coenzyme A + acetoacetate → acetoacetyl-CoA + AMP + diphosphate in the cytoplasm. Acetoacetate:CoA ligase (AMP-forming) (EC 6.2.1.16), no gene assigned. KEGG R01357; MetaNetX MNXR95136. added after the Biolog update (PR #149); rhea:16117;acetoacetate_C Source
- NAD + meso-2,3-butanediol ⇌ H+ + NADH + acetoin in the cytoplasm. meso-2,3-butanediol dehydrogenase (EC 1.1.1.-), encoded by BDH2 or BDH1. KEGG R10504; MetaNetX MNXR195390. New rxns from databases curation (PR #304)

Genes: BDH1, PDC6, PDC1, PDC5, BDH2

Subsystem: Butanoate metabolism